Halo_GEM_v2 (Halo-GEM): 2-oxoisovalerate decarboxylation to isobutanoyl-CoA
Organism: an organism that the file does not name
3 reactions and 5 genes.

reaction | equation | compartment | EC | gene rule | PMID
2.3.1.168-RXN: dihydrolipoyllysine-residue (2-methylpropanoyl)transferase;lipoamide acyltransferase | BCAA-dehydrogenase-DH-lipoyl + isobutanoyl-CoA <=> BCAA-dehydrogenase-2MP-DH-lipoyl + Coenzyme A | cytosol | 2.3.1.168 | TD01GL001753 | -
1.2.4.4-RXN: 2-keto-isovalerate dehydrogenase component;3-methyl-2-oxobutanoate dehydrogenase | 3-Methyl-2-oxobutanoate + BCAA-dehydrogenase-lipoyl + H+ <=> BCAA-dehydrogenase-2MP-DH-lipoyl + CO2 | cytosol | 1.2.4.4 | TD01GL001751 or TD01GL001752 | -
RXN-7719: dihydrolipoamide dehydrogenase;dihydrolipoyl dehydrogenase;lipoamide acyltransferase N6-(dihydrolipoyl)lysine:NAD+ oxidoreductase | BCAA-dehydrogenase-DH-lipoyl + Nicotinamide adenine dinucleotide <=> BCAA-dehydrogenase-lipoyl + Nicotinamide adenine dinucleotide - reduced + H+ | cytosol | 1.8.1.4 | TD01GL001060 or TD01GL000554 | -